Nitrotoluene degradation in Helicobacter pylori Sat464
Subsystem of 794851.3 (emmamglass/PATHGENN), a genome-scale metabolic model of Helicobacter pylori Sat464. It holds 3 reactions and 2 genes.
The model file names no subsystems; reactions are grouped by the subsystem or pathway that their identifiers have in BiGG, VMH, KEGG or MetaCyc, so a group may be only a fragment of its pathway.
Gene identifiers with a prefix, such as hpq:hp2017_09382, appear to be sequence matches in KEGG and can belong to other species.

1. rxn07804, EC 1.-.-.-
   Trinitrotoluene + 2 NADPH + 2 H+ <-> 4-Hydroxylamino-2,6-dinitrotoluene + H2O + 2 NADP  (cytosol)
   Genes: hpq:hp2017_09382 or mrs:Murru_2698

2. rxn07807, EC 1.-.-.-
   2 NADH + 2 H+ + Trinitrotoluene <-> H2O + 2 NAD + 4-Hydroxylamino-2,6-dinitrotoluene  (cytosol)
   Genes: hpq:hp2017_09382 or mrs:Murru_2698

3. rxn07832, EC 1.-.-.-
   2 NADH + 2 H+ + Trinitrotoluene <-> 2-Hydroxylamino-4,6-dinitrotoluene + H2O + 2 NAD  (cytosol)
   Genes: hpq:hp2017_09382 or mrs:Murru_2698